iSSON_1240 (pascalaldo/bigg_models_data): Oxidative Phosphorylation
Organism: an organism or community that the file does not name
46 reactions and 83 genes.
The model file names no subsystems; reactions are grouped by the subsystem or pathway that their identifiers have in BiGG, VMH, KEGG or MetaCyc, so a group may be only a fragment of its pathway.

- ADP [cytosol] + 4 H+ [periplasm] + Phosphate [cytosol] <-> ATP [cytosol] + H2O [cytosol] + 3 H+ [cytosol]. ATP synthase (four protons for one ATP) (periplasm) (EC 3.6.3.14), encoded by ((SSON_3883 and SSON_3882 and SSON_3881) and (SSON_3888 and SSON_3887 and SSON_3886 and SSON_3885 and SSON_3884) and SSON_3880) or ((SSON_3883 and SSON_3882 and SSON_3881) and (SSON_3888 and SSON_3887 and SSON_3886 and SSON_3885 and SSON_3884)).
- ATP + Coenzyme A + L-Carnitine -> ADP + L-Carnitinyl-CoA + Phosphate in the cytosol. Carnitine-CoA Ligase, encoded by SSON_0043.
- L-Carnitinyl-CoA <-> D-carnitinyl-CoA in the cytosol. carnitine-CoA racemase (EC 5.1.1), encoded by SSON_0042.
- L-Carnitinyl-CoA <-> crotonobetainyl-CoA + H2O in the cytosol. Carnityl-CoA dehydratse (EC 4.2.1.149), encoded by SSON_0042.
- ATP + Coenzyme A + D-Carnitine -> ADP + D-carnitinyl-CoA + Phosphate in the cytosol. D-Carnitine-CoA Ligase, encoded by SSON_0043.
- ATP + Coenzyme A + crotonobetaine -> ADP + crotonobetainyl-CoA + Phosphate in the cytosol. Crotonobetaine-CoA Ligase, encoded by SSON_0043.
- 2 H+ [cytosol] + 0.5 O2 [cytosol] + Ubiquinol-8 [cytosol] -> H2O [cytosol] + 2 H+ [periplasm] + Ubiquinone-8 [cytosol]. cytochrome oxidase bd (ubiquinol-8: 2 protons) (periplasm), encoded by (SSON_0984 and SSON_0985) or (SSON_0685 and SSON_0686).
- 4 H+ [cytosol] + 0.5 O2 [cytosol] + Ubiquinol-8 [cytosol] -> H2O [cytosol] + 4 H+ [periplasm] + Ubiquinone-8 [cytosol]. cytochrome oxidase bo3 (ubiquinol-8: 4 protons) (periplasm), encoded by SSON_0412 and SSON_0413 and SSON_0414 and SSON_0415.
- Formate [periplasm] + 2 H+ [cytosol] + Ubiquinone-8 [cytosol] -> CO2 [periplasm] + H+ [periplasm] + Ubiquinol-8 [cytosol]. formate dehydrogenase (quinone-8) (periplasm), encoded by (SSON_4061 and SSON_4062 and SSON_1650) or (SSON_1650 and SSON_1649 and SSON_1648).
- Glycerol 3-phosphate + Ubiquinone-8 -> Dihydroxyacetone phosphate + Ubiquinol-8 in the cytosol. glycerol-3-phosphate dehydrogenase (ubiquinone-8), encoded by (SSON_2302 and SSON_2303 and SSON_2304) or SSON_3663.
- D-Glucose [periplasm] + H2O [periplasm] + Ubiquinone-8 [cytosol] -> D-Gluconate [periplasm] + H+ [periplasm] + Ubiquinol-8 [cytosol]. Glucose dehydrogenase (ubiquinone-8 as acceptor) (periplasm), encoded by SSON_0132 or SSON_0820.
- H2 [cytosol] + 2 H+ [cytosol] + Ubiquinone-8 [cytosol] -> 2 H+ [periplasm] + Ubiquinol-8 [cytosol]. hydrogenase (ubiquinone-8: 2 protons) (periplasm), encoded by (SSON_3139 and SSON_3140 and SSON_3141 and SSON_3142) or (SSON_2866 and SSON_2867 and SSON_2568 and SSON_2869 and SSON_2870 and SSON_2871).
- D-Lactate + Ubiquinone-8 -> Pyruvate + Ubiquinol-8 in the cytosol. D-lactate dehydrogenase, encoded by SSON_2190.
- H2O + Pyruvate + Ubiquinone-8 -> Acetate + CO2 + Ubiquinol-8 in the cytosol. pyruvate oxidase, encoded by SSON_0857.
- 4 H+ [cytosol] + Nicotinamide adenine dinucleotide - reduced [cytosol] + Ubiquinone-8 [cytosol] -> 3 H+ [periplasm] + Nicotinamide adenine dinucleotide [cytosol] + Ubiquinol-8 [cytosol]. NADH dehydrogenase (ubiquinone-8 & 3 protons) (periplasm) (EC 1.6.5.3), encoded by SSON_2333 and SSON_2334 and SSON_2335 and SSON_2336 and SSON_2337 and SSON_2338 and SSON_2339 and SSON_2340 and SSON_2341 and SSON_2342 and SSON_2343 and SSON_2344 and SSON_2345.
- H+ + Nicotinamide adenine dinucleotide - reduced + Ubiquinone-8 -> Nicotinamide adenine dinucleotide + Ubiquinol-8 in the cytosol. NADH dehydrogenase (ubiquinone-8 ), encoded by SSON_1129.
- H+ + Nicotinamide adenine dinucleotide phosphate - reduced + Ubiquinone-8 -> Nicotinamide adenine dinucleotide phosphate + Ubiquinol-8 in the cytosol. NADPH Quinone Reductase (Ubiquinone-8), encoded by SSON_3166.
- Nicotinamide adenine dinucleotide + Nicotinamide adenine dinucleotide phosphate - reduced -> Nicotinamide adenine dinucleotide - reduced + Nicotinamide adenine dinucleotide phosphate in the cytosol. NAD transhydrogenase (EC 1.6.1.1, 1.6.1.2, 1.6.1.3), encoded by SSON_4135 or (SSON_1558 and SSON_1557).
- 2 H+ [cytosol] + Nitrate [cytosol] + Ubiquinol-8 [cytosol] -> H2O [cytosol] + 2 H+ [periplasm] + Nitrite [cytosol] + Ubiquinone-8 [cytosol]. Nitrate reductase (Ubiquinol-8) (periplasm), encoded by (SSON_1660 and SSON_1659 and SSON_1658 and SSON_1657) or (SSON_1952 and SSON_1951 and SSON_1950 and SSON_1949).
- 5 H+ + 3 Nicotinamide adenine dinucleotide - reduced + Nitrite -> 2 H2O + 3 Nicotinamide adenine dinucleotide + Ammonium in the cytosol. nitrite Reductase (NADH) (EC 1.7.1.15, 1.7.1.4), encoded by SSON_3496 and SSON_3497.
- 2 O2 + Ubiquinol-8 -> 2 H+ + 2 Superoxide anion + Ubiquinone-8 in the cytosol. quinol monooxygenase (Ubiquinol-8), encoded by SSON_3167.
- Ubiquinone-8 + Succinate -> Fumarate + Ubiquinol-8 in the cytosol. succinate dehydrogenase (irreversible), encoded by SSON_0672 and SSON_0673 and SSON_0674 and SSON_0675.
- 2 H+ [periplasm] + Nicotinamide adenine dinucleotide - reduced [cytosol] + Nicotinamide adenine dinucleotide phosphate [cytosol] -> 2 H+ [cytosol] + Nicotinamide adenine dinucleotide [cytosol] + Nicotinamide adenine dinucleotide phosphate - reduced [cytosol]. NAD(P) transhydrogenase (periplasm) (EC 1.6.1.1), encoded by SSON_1558 and SSON_1557.
- H+ + Nicotinamide adenine dinucleotide phosphate - reduced + Oxidized thioredoxin -> Nicotinamide adenine dinucleotide phosphate + Reduced thioredoxin in the cytosol. thioredoxin reductase (NADPH) (EC 1.6.4.5, 1.8.1.9), encoded by (SSON_3952 and SSON_0889) or (SSON_0889 and SSON_2708).
- 2 H+ [cytosol] + Menaquinol 8 [cytosol] + 0.5 O2 [cytosol] -> H2O [cytosol] + 2 H+ [periplasm] + Menaquinone 8 [cytosol]. cytochrome oxidase bd (menaquinol-8: 2 protons) (periplasm), encoded by SSON_0984 and SSON_0985.
- Formate [periplasm] + 2 H+ [cytosol] + Menaquinone 8 [cytosol] -> CO2 [periplasm] + H+ [periplasm] + Menaquinol 8 [cytosol]. Formate Dehydrogenase (menaquinone-8) (periplasm), encoded by (SSON_1650 and SSON_1649 and SSON_1648) or (SSON_4061 and SSON_4062 and SSON_1650).
- Dimethyl sulfoxide + Menaquinol 8 -> Dimethyl sulfide + H2O + Menaquinone 8 in the cytosol. Dimethyl sulfoxide reductase (Menaquinol 8), encoded by SSON_0895 and SSON_0896 and SSON_0897.
- Glycerol 3-phosphate + Menaquinone 8 -> Dihydroxyacetone phosphate + Menaquinol 8 in the cytosol. glycerol-3-phosphate dehydrogenase (menaquinone-8), encoded by SSON_2302 and SSON_2303 and SSON_2304.
- Dimethyl sulfoxide [periplasm] + Menaquinol 8 [cytosol] -> Dimethyl sulfide [periplasm] + H2O [periplasm] + Menaquinone 8 [cytosol]. Dimethyl sulfoxide reductase (Menaquinol 8) (periplasm), encoded by SSON_1248 and SSON_1245.
- H2 [cytosol] + 2 H+ [cytosol] + Menaquinone 8 [cytosol] -> 2 H+ [periplasm] + Menaquinol 8 [cytosol]. Hydrogenase (menaquinone8: 2 protons) (periplasm), encoded by SSON_3139 and SSON_3140 and SSON_3141 and SSON_3142.
- 2 H+ [cytosol] + Menaquinol 8 [cytosol] + Nitrate [cytosol] -> H2O [cytosol] + 2 H+ [periplasm] + Menaquinone 8 [cytosol] + Nitrite [cytosol]. Nitrate reductase (Menaquinol-8) (periplasm), encoded by (SSON_1660 and SSON_1659 and SSON_1658 and SSON_1657) or (SSON_1952 and SSON_1951 and SSON_1950 and SSON_1949).
- H+ + Menaquinone 8 + Nicotinamide adenine dinucleotide - reduced -> Menaquinol 8 + Nicotinamide adenine dinucleotide in the cytosol. NADH dehydrogenase (menaquinone-8 & 0 protons), encoded by SSON_1129.
- Menaquinol 8 + 2 O2 -> 2 H+ + Menaquinone 8 + 2 Superoxide anion in the cytosol. quinol monooxygenase (menaquinol 8), encoded by SSON_3167.
- 4 H+ [cytosol] + Menaquinone 8 [cytosol] + Nicotinamide adenine dinucleotide - reduced [cytosol] -> 3 H+ [periplasm] + Menaquinol 8 [cytosol] + Nicotinamide adenine dinucleotide [cytosol]. NADH dehydrogenase (menaquinone-8 & 3 protons) (periplasm) (EC 1.6.5.3), encoded by SSON_2333 and SSON_2334 and SSON_2335 and SSON_2336 and SSON_2337 and SSON_2338 and SSON_2339 and SSON_2340 and SSON_2341 and SSON_2342 and SSON_2343 and SSON_2344 and SSON_2345.
- H+ + Menaquinol 8 + Trimethylamine N-oxide -> H2O + Menaquinone 8 + trimethylamine in the cytosol. Trimethylamine N-oxide reductase (menaquinol 8), encoded by SSON_0895 and SSON_0896 and SSON_0897.
- H+ + Menaquinone 8 + Nicotinamide adenine dinucleotide phosphate - reduced -> Menaquinol 8 + Nicotinamide adenine dinucleotide phosphate in the cytosol. NADPH Quinone Reductase (Menaquinone-8), encoded by SSON_3166.
- H+ [periplasm] + Menaquinol 8 [cytosol] + Trimethylamine N-oxide [periplasm] -> H2O [periplasm] + Menaquinone 8 [cytosol] + trimethylamine [periplasm]. Trimethylamine N-oxide reductase (menaquinol 8) (periplasm), encoded by SSON_1248 and SSON_1245.
- 2-Demethylmenaquinol 8 + Dimethyl sulfoxide -> 2-Demethylmenaquinone 8 + Dimethyl sulfide + H2O in the cytosol. Dimethyl sulfoxide reductase (Demethylmenaquinol 8), encoded by SSON_0895 and SSON_0896 and SSON_0897.
- 2-Demethylmenaquinone 8 + Glycerol 3-phosphate -> 2-Demethylmenaquinol 8 + Dihydroxyacetone phosphate in the cytosol. glycerol-3-phosphate dehydrogenase (demethylmenaquinone-8) (EC 1.1.99.5), encoded by SSON_2302 and SSON_2303 and SSON_2304.
- 2-Demethylmenaquinol 8 [cytosol] + Dimethyl sulfoxide [periplasm] -> 2-Demethylmenaquinone 8 [cytosol] + Dimethyl sulfide [periplasm] + H2O [periplasm]. Dimethyl sulfoxide reductase (Demethylmenaquinol 8) (periplasm), encoded by SSON_1248 and SSON_1245.
- 2-Demethylmenaquinone 8 [cytosol] + H2 [cytosol] + 2 H+ [cytosol] -> 2-Demethylmenaquinol 8 [cytosol] + 2 H+ [periplasm]. Hydrogenase (Demethylmenaquinone-8: 2 protons) (periplasm) (EC 1.18.99.1), encoded by SSON_3139 and SSON_3140 and SSON_3141 and SSON_3142.
- 2-Demethylmenaquinol 8 + H+ + Trimethylamine N-oxide -> 2-Demethylmenaquinone 8 + H2O + trimethylamine in the cytosol. Trimethylamine N-oxide reductase (demethylmenaquinol 8), encoded by SSON_0895 and SSON_0896 and SSON_0897.
- 2-Demethylmenaquinone 8 [cytosol] + 4 H+ [cytosol] + Nicotinamide adenine dinucleotide - reduced [cytosol] -> 2-Demethylmenaquinol 8 [cytosol] + 3 H+ [periplasm] + Nicotinamide adenine dinucleotide [cytosol]. NADH dehydrogenase (demethylmenaquinone-8 & 3 protons) (periplasm) (EC 1.6.5.3), encoded by SSON_2333 and SSON_2334 and SSON_2335 and SSON_2336 and SSON_2337 and SSON_2338 and SSON_2339 and SSON_2340 and SSON_2341 and SSON_2342 and SSON_2343 and SSON_2344 and SSON_2345.
- 2-Demethylmenaquinol 8 [cytosol] + H+ [periplasm] + Trimethylamine N-oxide [periplasm] -> 2-Demethylmenaquinone 8 [cytosol] + H2O [periplasm] + trimethylamine [periplasm]. Trimethylamine N-oxide reductase (demethylmenaquinol 8) (periplasm), encoded by SSON_1248 and SSON_1245.
- 2-Demethylmenaquinone 8 + H+ + Nicotinamide adenine dinucleotide - reduced -> 2-Demethylmenaquinol 8 + Nicotinamide adenine dinucleotide in the cytosol. NADH dehydrogenase (demethylmenaquinone-8 & 0 protons), encoded by SSON_1129.
- 2-Demethylmenaquinone 8 + H+ + Nicotinamide adenine dinucleotide phosphate - reduced -> 2-Demethylmenaquinol 8 + Nicotinamide adenine dinucleotide phosphate in the cytosol. NADPH Quinone Reductase (2-Demethylmenaquinone-8), encoded by SSON_3166.